One subsystem of KBase model GCF_000253175.1, a genome-scale metabolic model of Yersinia enterocolitica subsp. palearctica Y11: 36 reactions and 28 genes.
The model file names no subsystems; reactions are grouped by the subsystem or pathway that their identifiers have in BiGG, VMH, KEGG or MetaCyc, so a group may be only a fragment of its pathway.

1. Uroporphyrinogen I carboxy-lyase, EC 4.1.1.37
   4 H+ + UroporphyrinogenI <=> 4 CO2 + CoproporphyrinogenI  (cytosol)
   Genes: hemE

2. S-Adenosyl-L-methionine:precorrin-4 C20-methyltransferase, EC 2.1.1.130
   S-Adenosyl-L-methionine + Precorrin 2 <=> S-Adenosyl-homocysteine + H+ + Precorrin 3A  (cytosol)
   Genes: Y11_RS07485

3. cobalt-precorrin-4 methyltransferase, EC 2.1.1.133
   S-Adenosyl-L-methionine + Cobalt-precorrin 4 <=> S-Adenosyl-homocysteine + H+ + Cobalt-precorrin 5  (cytosol)
   Genes: Y11_RS07510

4. S-adenosyl-L-methionine:precorrin-4 C11 methyltransferase, EC 2.1.1.133
   S-Adenosyl-L-methionine + Precorrin 4 <=> S-Adenosyl-homocysteine + H+ + Precorrin 5  (cytosol)
   Genes: Y11_RS07510

5. S-Adenosyl-L-methionine:precorrin-3B C17-methyltransferase, EC 2.1.1.131
   S-Adenosyl-L-methionine + Precorrin 3B <=> S-Adenosyl-homocysteine + 2 H+ + Precorrin 4  (cytosol)
   Genes: Y11_RS07500

6. precorrin-3B C17-methyltransferase, EC 2.1.1.131
   S-Adenosyl-L-methionine + Cobalt-precorrin 3 <=> S-Adenosyl-homocysteine + Cobalt-precorrin 4  (cytosol)
   Genes: Y11_RS07500

7. ATP:cob(I)yrinic acid-a,c-diamide Cobeta-adenosyltransferase, EC 2.5.1.17
   ATP + H+ + Cob(I)yrinate diamide <=> Triphosphate + Adenosyl cobyrinate diamide  (cytosol)
   Genes: cobO and cobO

8. ATP:cobinamide Cobeta-adenosyltransferase, EC 2.5.1.17
   ATP + H+ + Cobinamide <=> Triphosphate + Adenosyl cobinamide  (cytosol)
   Genes: cobO and cobO

9. Adenosyl cobinamide kinase, EC 2.7.1.156
   ATP + Adenosyl cobinamide <=> ADP + H+ + Adenosyl cobinamide phosphate  (cytosol)
   Genes: cobU

10. adenosylcobyric acid:(R)-1-aminopropan-2-yl phosphate ligase, EC 6.3.1.10
   ATP + (R)-1-Aminopropan-2-yl phosphate + Adenosylcobyric acid <=> ADP + Phosphate + H+ + Adenosyl cobinamide phosphate  (cytosol)
   Genes: cbiB

11. Adenosyl cobinamide phosphate guanyltransferase, EC 2.7.7.62
   GTP + Adenosyl cobinamide phosphate <=> PPi + H+ + Adenosylcobinamide-GDP  (cytosol)
   Genes: cobU

12. Adenosylcobalamin 5'-phosphate synthase, EC 2.7.8.26
   alpha-Ribazole + Adenosylcobinamide-GDP <=> H+ + GMP + Calomide  (cytosol)
   Genes: cobS

13. rxn04413, EC 2.7.1.156
   GTP + Adenosyl cobinamide <=> GDP + H+ + Adenosyl cobinamide phosphate  (cytosol)
   Genes: cobU

14. adenosylcobyric acid:(R)-1-aminopropan-2-ol ligase (ADP-forming), EC 6.3.1.10
   ATP + 1-Aminopropan-2-ol + Adenosylcobyric acid <=> ADP + Phosphate + H+ + Adenosyl cobinamide  (cytosol)
   Genes: cbiB

15. adenosylcobyric acid synthase (glutamine-hydrolysing), EC 6.3.5.10
   4 H2O + 4 ATP + 4 L-Glutamine + Adenosyl cobyrinate diamide <=> 4 ADP + 4 Phosphate + 4 L-Glutamate + 4 H+ + Adenosylcobyric acid  (cytosol)
   Genes: Y11_RS07460

16. L-Glutamate:tRNA(Glu) ligase (AMP-forming), EC 6.1.1.17, 6.1.1.24
   ATP + L-Glutamate + tRNA-Glu => PPi + AMP + H+ + L-Glutamyl-tRNA-Glu  (cytosol)
   Genes: gltX

17. L-glutamate-semialdehyde: NADP+ oxidoreductase(L-glutamyl-tRNA(Glu)-forming), EC 1.2.1.70
   NADPH + H+ + L-Glutamyl-tRNA-Glu <=> NADP + L-Glutamate1-semialdehyde + tRNA-Glu  (cytosol)
   Genes: hemA

18. (S)-4-Amino-5-oxopentanoate 4,5-aminomutase, EC 5.4.3.8
   5-Aminolevulinate <=> L-Glutamate1-semialdehyde  (cytosol)
   Genes: hemL

19. 5-aminolevulinate hydro-lyase (adding 5-aminolevulinate and cyclizing; porphobilinogen-forming), EC 4.2.1.24
   2 5-Aminolevulinate => 2 H2O + H+ + Porphobilinogen  (cytosol)
   Genes: hemB

20. porphobilinogen:(4-[2-carboxyethyl]-3-[carboxymethyl]pyrrol-2-yl)methyltransferase (hydrolysing), EC 2.5.1.61, 4.3.1.8
   H2O + 4 Porphobilinogen => 4 NH3 + Hydroxymethylbilane  (cytosol)
   Genes: hemC

21. Hydroxymethylbilane hydro-lyase(cyclizing), EC 4.2.1.75
   Hydroxymethylbilane <=> H2O + UroporphyrinogenIII  (cytosol)
   Genes: hemD and Y11_RS17785

22. Uroporphyrinogen-III carboxy-lyase, EC 4.1.1.37
   4 H+ + UroporphyrinogenIII <=> 4 CO2 + CoproporphyrinogenIII  (cytosol)
   Genes: hemE

23. coproporphyrinogen-III:S-adenosyl-L-methionine oxidoreductase(decarboxylating), EC 1.3.98.3, 1.3.99.22
   2 S-Adenosyl-L-methionine + CoproporphyrinogenIII <=> 2 CO2 + 2 L-Methionine + ProtoporphyrinogenIX + 2 5'-Deoxyadenosine  (cytosol)
   Genes: hemN

24. Coproporphyrinogen:oxygen oxidoreductase(decarboxylating), EC 1.3.3.3
   O2 + 2 H+ + CoproporphyrinogenIII <=> 2 H2O + 2 CO2 + ProtoporphyrinogenIX  (cytosol)
   Genes: hemF

25. L-threonine-O-3-phosphate carboxy-lyase, EC 4.1.1.81
   H+ + L-Threonine phosphate => CO2 + (R)-1-Aminopropan-2-yl phosphate  (cytosol)
   Genes: cobD

26. precorrin-8X methylmutase, EC 5.4.1.2, 5.4.99.60
   2 H+ + Cobalt-precorrin 8 <=> Cobyrinate  (cytosol)
   Genes: Y11_RS07530

27. cob(I)alamin:NAD+ oxidoreductase, EC 1.16.1.4
   NAD + H+ + 2 Cbl <=> NADH + 2 Vitamin B12r  (cytosol)
   Genes: Y11_RS07630

28. Nicotinate-nucleotide:dimethylbenzimidazole phospho-D-ribosyltransferase, EC 2.4.2.21
   Nicotinate ribonucleotide + Dimethylbenzimidazole <=> H+ + Niacin + alpha-Ribazole 5'-phosphate  (cytosol)
   Genes: cobT

29. alpha-ribazole 5-phosphate phosphatase, EC 3.1.3.73
   H2O + alpha-Ribazole 5'-phosphate => Phosphate + alpha-Ribazole  (cytosol)
   Genes: Y11_RS07445

30. S-Adenosyl-L-methionine:uroporphyrin-III C-methyltransferase, EC 4.99.1.4
   2 H+ + Siroheme <=> Sirohydrochlorin + Fe2+  (cytosol)
   Genes: cysG and cysG and cbiK

31. sirohydrochlorin cobalt-lyase, EC 4.99.1.3
   Co2+ + Sirohydrochlorin <=> 2 H+ + Cobalt-precorrin 2  (cytosol)
   Genes: cbiK

32. Fe(II):oxygen oxidoreductase, EC 1.16.3.1
   O2 + 4 H+ + 4 Fe2+ <=> 2 H2O + 4 fe3  (cytosol)
   Genes: dps

33. protoheme ferro-lyase (protoporphyrin-forming), EC 4.99.1.1
   Protoporphyrin + Fe2+ <=> Heme + 2 H+  (cytosol)
   Genes: hemH

34. protoheme IX farnesyltransferase, EC 2.5.1.-
   H2O + Heme + Farnesyldiphosphate <=> PPi + H+ + hemeO  (cytosol)
   Genes: cyoE

35. Precorrin 8X 11,12-methylmutase, EC 5.4.1.2, 5.4.99.61
   3 H+ + Precorrin 8 <=> Hydrogenobyrinate  (cytosol)
   Genes: Y11_RS07530

36. S-Adenosyl-L-methionine:uroporphyrin-III C-methyltransferase, EC 1.3.1.76
   NAD + Precorrin 2 => NADH + 2 H+ + Sirohydrochlorin  (cytosol)

Genes: hemE, Y11_RS07510, cbiB, Y11_RS07485, hemC, hemD, Y11_RS17785, cobO, gltX, hemB, cobD, cobU, hemL, Y11_RS07460, Y11_RS07530, hemN, cyoE, Y11_RS07630, cbiK, Y11_RS07445, hemF, cobS, Y11_RS07500, dps, cobT, cysG, hemA, hemH

Subsystem: Porphyrin and chlorophyll metabolism